One subsystem of 1637507.0 (lanl/friendlyNets), a genome-scale metabolic model of Heliobacterium sp. N15.MGS-306: 6 reactions and 5 genes.
The model file names no subsystems; reactions are grouped by the subsystem or pathway that their identifiers have in BiGG, VMH, KEGG or MetaCyc, so a group may be only a fragment of its pathway.

reaction | equation | compartment | EC | gene rule | PMID
Propanoyl-CoA:carbon-dioxide ligase (ADP-forming) | Propionyl-CoA + ATP + H2CO3 → D-methylmalonyl-CoA + ADP + Phosphate + H+ | cytosol | 6.4.1.3 | MBC9782928.1 | -
Methylmalonyl-CoA epimerase | L-methylmalonyl-CoA ⇌ D-methylmalonyl-CoA | cytosol | 5.1.99.1 | MBC9782927.1 | -
L-Isoleucine:2-oxoglutarate aminotransferase | L-Isoleucine + 2-Oxoglutarate ⇌ 3MOP + L-Glutamate | cytosol | 2.6.1.42 | MBC9785581.1 | -
L-Valine:2-oxoglutarate aminotransferase | L-Valine + 2-Oxoglutarate ⇌ L-Glutamate + 3-Methyl-2-oxobutanoate | cytosol | 2.6.1.42, 2.6.1.6 | MBC9785581.1 | -
L-Leucine:2-oxoglutarate aminotransferase | 2-Oxoglutarate + L-Leucine ⇌ 4MOP + L-Glutamate | cytosol | 2.6.1.42, 2.6.1.6, 2.6.1.67 | MBC9785581.1 | -
(R)-Methylmalonyl-CoA CoA-carbonylmutase | L-methylmalonyl-CoA ⇌ Succinyl-CoA | cytosol | 5.4.99.2 | MBC9785413.1 or MBC9782925.1 | -

Genes: MBC9782928.1, MBC9785581.1, MBC9782927.1, MBC9785413.1, MBC9782925.1

Subsystem: Valine, leucine and isoleucine degradation